Urea cycle and metabolism of amino groups in Acinetobacter baumannii strain 470.1738
Subsystem of iCN718 strain model 470.1738, a genome-scale metabolic model of Acinetobacter baumannii strain 470.1738. It holds 20 reactions and 25 genes.

1. Glutamate 5-kinase (GLU5K), EC 2.7.2.11
   ATP C10H12N5O13P3 + L-Glutamate -> ADP C10H12N5O10P2 + L-Glutamate 5-phosphate  (cytosol)
   Genes: ABAYE0962

2. Glutamate-5-semialdehyde dehydrogenase (G5SD), EC 1.2.1.41
   L-Glutamate 5-phosphate + H+ + NADPH -> L-Glutamate 5-semialdehyde + NADP+ + Phosphate  (cytosol)
   Genes: ABAYE3276

3. L-glutamate 5-semialdehyde dehydratase (spontaneous) (G5SADs)
   L-Glutamate 5-semialdehyde <-> 1-Pyrroline-5-carboxylate + H2O + H+  (cytosol)

4. Pyrroline-5-carboxylate reductase (P5CR), EC 1.5.1.2
   1-Pyrroline-5-carboxylate + 2 H+ + NADPH <-> NADP+ + L-Proline  (cytosol)
   Genes: ABAYE2533 or ABAYE3151

5. Pyrroline-5-carboxylate reductase(nadh) (P5CRx), EC 1.5.1.2, 1.5.99.8
   1-Pyrroline-5-carboxylate + 2 H+ + NADH -> NAD+ + L-Proline  (cytosol)
   Genes: ABAYE2533 or ABAYE3151

6. N-acetylglutamate synthase (ACGS), EC 2.3.1.1
   Acetyl-CoA + L-Glutamate -> N-Acetyl-L-glutamate + CoA + H+  (cytosol)
   Genes: ABAYE3105 or ABAYE3839

7. Acetylglutamate kinase (ACGK), EC 2.7.2.8
   N-Acetyl-L-glutamate + ATP C10H12N5O13P3 -> N-Acetyl-L-glutamyl 5-phosphate + ADP C10H12N5O10P2  (cytosol)
   Genes: ABAYE2927

8. N-acetyl-g-glutamyl-phosphate reductase (AGPR), EC 1.2.1.38
   N-Acetyl-L-glutamyl 5-phosphate + H+ + NADPH -> N-Acetyl-L-glutamate 5-semialdehyde + NADP+ + Phosphate  (cytosol)
   Genes: ABAYE1653

9. Acetylornithine transaminase (ACOTA), EC 2.6.1.11
   N-Acetyl-L-glutamate 5-semialdehyde + L-Glutamate -> N2-Acetyl-L-ornithine + 2-Oxoglutarate  (cytosol)
   Genes: ABAYE1625

10. Ornithine transacetylase (ORNTAC), EC 2.3.1.35
   N2-Acetyl-L-ornithine + L-Glutamate <-> N-Acetyl-L-glutamate + Ornithine  (cytosol)
   Genes: ABAYE3105

11. Ornithine carbamoyltransferase (OCBT), EC 2.1.3.3
   Carbamoyl phosphate + Ornithine -> L-Citrulline + H+ + Phosphate  (cytosol)
   Genes: ABAYE1571

12. Argininosuccinate synthase (ARGSS), EC 6.3.4.5
   L-Aspartate + ATP C10H12N5O13P3 + L-Citrulline <-> AMP C10H12N5O7P + N(omega)-(L-Arginino)succinate + H+ + Diphosphate  (cytosol)
   Genes: ABAYE2641

13. Argininosuccinate lyase (ARGSL), EC 4.3.2.1
   N(omega)-(L-Arginino)succinate <-> L-Arginine + Fumarate  (cytosol)
   Genes: ABAYE3511

14. N4 AcetylaminobutanalNAD oxidoreductase (NABTNO), EC 1.2.1.3
   H2O + N4 Acetylaminobutanal C6H11NO2 + NAD+ <-> 4 Acetamidobutanoate C6H10NO3 + 2 H+ + NADH  (cytosol)
   Genes: ABAYE1028 or ABAYE1460 or ABAYE2333 or ABAYE2837

15. 4-Aminobutyraldehyde:NAD+ oxidoreductase (4ABUTD), EC 1.2.1, 1.2.1.3
   4-Aminobutanal + H2O + NADP+ <-> 4-Aminobutanoate + 2 H+ + NADPH  (cytosol)
   Genes: ABAYE1028 or ABAYE1460 or ABAYE2333 or ABAYE2837

16. Alpha-Aminobutyryl histidine hydrolase (AABHH), EC 3.4.13.18, 3.4.13.20, 3.4.13.3
   4-Aminobutanoate + L-Histidine <-> H2O + Homocarnosine  (cytosol)
   Genes: ABAYE1209

17. Methylthioadenosine nucleosidase (MTAN), EC 3.2.2.16, 3.2.2.9
   5-Methylthioadenosine + H2O <-> 5-Methylthio-D-ribose + Adenine  (cytosol)
   Genes: ABAYE3028 or ABAYE3846

18. GUANIDINOBUTANAMIDE-NH3-RXN (AMID), EC 3.5.1.4
   4 Guanidinobutanamide C5H13N4O + H2O <-> 4 Guanidinobutanoate C5H11N3O2 + Ammonium  (cytosol)
   Genes: ABAYE1700 or ABAYE2422

19. Urease (UREA), EC 3.5.1.5
   H2O + 2 H+ + Urea CH4N2O <-> CO2 + 2 Ammonium  (cytosol)
   Genes: ABAYE2776 and ABAYE2777 and ABAYE2778

20. Allophanate hydrolase (ALPHNH), EC 3.5.1.54
   Allophanate C2H3N2O3 + H2O + 3 H+ <-> 2 CO2 + 2 Ammonium  (cytosol)
   Genes: ABAYE2439

Genes: ABAYE0962, ABAYE3276, ABAYE2533, ABAYE3151, ABAYE3105, ABAYE3839, ABAYE2927, ABAYE1653, ABAYE1625, ABAYE1571, ABAYE2641, ABAYE3511, ABAYE1028, ABAYE1460, ABAYE2333, ABAYE2837, ABAYE3028, ABAYE3846, ABAYE1209, ABAYE1700, ABAYE2422, ABAYE2776, ABAYE2777, ABAYE2778, ABAYE2439